One subsystem of Path2Models BMID000000142624, a genome-scale metabolic model of Corynebacterium callunae DSM 20147: 9 reactions and 11 genes.
The model assigns no subsystems; reactions are grouped by the KEGG pathway of their KEGG reaction, so a group may be only a fragment of its pathway. Arrows are two-way because the pipeline did not curate directions.

1. L-Glutamate:ammonia ligase (ADP-forming), EC 6.3.1.2
   H(+) + L-glutamine zwitterion + ADP + phosphate <-> NH4(+) + ATP + L-glutamate  (intracellular)
   Genes: H924_09330 or H924_09390 or H924_10450

2. L-Glutamate:NADP+ oxidoreductase (transaminating), EC 1.4.1.13
   H(+) + 2-oxoglutarate + L-glutamine zwitterion + NADPH <-> NADP(+) + 2 L-glutamate  (intracellular)
   Genes: H924_00160 or H924_00860 or H924_00865 or H924_08750 or H924_09260

3. L-glutamate:NAD+ oxidoreductase (transaminating), EC 1.4.1.14
   H(+) + NADH(2-) + 2-oxoglutarate + L-glutamine zwitterion <-> NAD(+) + 2 L-glutamate  (intracellular)
   Genes: H924_00160 or H924_00860 or H924_00865 or H924_08750 or H924_09260

4. L-Glutamate:NADP+ oxidoreductase (deaminating), EC 1.4.1.13, 1.4.1.2, 1.4.1.3, 1.4.1.4
   H2O + NADP(+) + L-glutamate <-> H(+) + NH4(+) + 2-oxoglutarate + NADPH  (intracellular)
   Genes: H924_08750 or H924_00160 or H924_00860 or H924_00865

5. L-glutamate:NAD+ oxidoreductase (deaminating), EC 1.4.1.2, 1.4.1.3, 1.4.1.4
   H2O + NAD(+) + L-glutamate <-> H(+) + NADH(2-) + NH4(+) + 2-oxoglutarate  (intracellular)
   Genes: H924_08750 or H924_00160 or H924_00860 or H924_00865

6. nitric-oxide:ferricytochrome-c oxidoreductase, EC 1.7.2.1
   H2O + nitric oxide + ferricytochrome c <-> H(+) + nitrite + ferrocytochrome c  (intracellular)
   Genes: H924_12375

7. ethylnitronate:oxygen 2-oxidoreductase (nitrite-forming), EC 1.13.12.16
   H(+) + nitrite + H2O + flavin mononucleotide + acetaldehyde <-> FMNH2 + nitroethane + dioxygen  (intracellular)
   Genes: H924_04455

8. nitric-oxide:oxidized azurin oxidoreductase, EC 1.7.2.1
   H2O + nitric oxide + an oxidized azurin <-> H(+) + nitrite + a reduced azurin  (intracellular)
   Genes: H924_12375

9. carbonate hydro-lyase (carbon-dioxide-forming), EC 1.6.5.4, 4.2.1.1
   H(+) + bicarbonate <-> CO(2) + H2O  (intracellular)
   Genes: H924_11220

Genes: H924_00160, H924_00860, H924_00865, H924_08750, H924_09260, H924_09330, H924_09390, H924_10450, H924_04455, H924_12375, H924_11220

Subsystem: Nitrogen metabolism